One subsystem of Path2Models BMID000000142107, a genome-scale metabolic model of Mycobacterium tuberculosis KZN 605: 16 reactions and 65 genes.
The model assigns no subsystems; reactions are grouped by the KEGG pathway of their KEGG reaction, so a group may be only a fragment of its pathway. Arrows are two-way because the pipeline did not curate directions.

1. (S)-3-Hydroxybutanoyl-CoA hydro-lyase, EC 4.2.1.-, 4.2.1.116, 4.2.1.17, 4.2.1.55
   H2O + crotonoyl-CoA(4-) <-> (S)-3-hydroxybutanoyl-CoA(4-)  (intracellular)
   Genes: TBXG_000224 or TBXG_000455 or TBXG_000634 or TBXG_000679 or TBXG_000681 or TBXG_000920 or TBXG_001131 or TBXG_001285 or TBXG_001474 or TBXG_002039 or TBXG_002489 or TBXG_002821 or TBXG_002822 or TBXG_002896 or TBXG_002897 or TBXG_002997 or TBXG_003063 or TBXG_003109 or TBXG_003402 or TBXG_003531 or TBXG_003565 or TBXG_003791 or TBXG_004044

2. (S)-3-Hydroxybutanoyl-CoA:NAD+ oxidoreductase, EC 1.1.1.157, 1.1.1.211, 1.1.1.35
   H(+) + NADH(2-) + acetoacetyl-CoA(4-) <-> (S)-3-hydroxybutanoyl-CoA(4-) + NAD(+)  (intracellular)
   Genes: TBXG_003109 or TBXG_000468 or TBXG_002262

3. (S)-3-Hydroxybutanoyl-CoA 3-epimerase, EC 5.1.2.3
   (R)-3-hydroxybutanoyl-CoA(4-) <-> (S)-3-hydroxybutanoyl-CoA(4-)  (intracellular)
   Genes: TBXG_003109

4. (S)-3-Hydroxybutanoyl-CoA:NADP+ oxidoreductase, EC 1.1.1.157, 1.1.1.35
   H(+) + acetoacetyl-CoA(4-) + NADPH <-> (S)-3-hydroxybutanoyl-CoA(4-) + NADP(+)  (intracellular)
   Genes: TBXG_000468 or TBXG_002262 or TBXG_003109

5. Succinate-semialdehyde:NADP+ oxidoreductase, EC 1.2.1.16, 1.2.1.79
   2 H(+) + succinate(2-) + NADPH <-> 4-oxobutanoate + H2O + NADP(+)  (intracellular)
   Genes: TBXG_000236 or TBXG_002246

6. Succinate-semialdehyde:NAD+ oxidoreductase, EC 1.2.1.16, 1.2.1.24
   2 H(+) + NADH(2-) + succinate(2-) <-> 4-oxobutanoate + H2O + NAD(+)  (intracellular)
   Genes: TBXG_000236 or TBXG_002246

7. butanal:NAD+ oxidoreductase (CoA-acylating), EC 1.2.1.10, 1.2.1.57
   H(+) + NADH(2-) + butanoyl-CoA <-> butanal + CoA + NAD(+)  (intracellular)
   Genes: TBXG_003550

8. 4-aminobutanoate:2-oxoglutarate aminotransferase, EC 2.6.1.19
   4-oxobutanoate + L-glutamate <-> 4-aminobutanoate + 2-oxoglutarate  (intracellular)
   Genes: TBXG_001371

9. L-glutamate 1-carboxy-lyase (4-aminobutanoate-forming), EC 4.1.1.15, 4.1.1.19
   H(+) + L-glutamate <-> CO(2) + 4-aminobutanoate  (intracellular)
   Genes: TBXG_003454

10. 4-aminobutyrate transaminase (pyruvate dependent), EC 2.6.1.-, 2.6.1.96
   4-oxobutanoate + L-alanine zwitterion <-> 4-aminobutanoate + pyruvate  (intracellular)
   Genes: TBXG_001371

11. pyruvate:pyruvate acetaldehydetransferase (decarboxylating), EC 2.2.1.6, 4.1.3.18
   H(+) + 2 pyruvate <-> CO(2) + 2-acetyllactate  (intracellular)
   Genes: TBXG_000957 or TBXG_000958 or TBXG_002156 or TBXG_003489 or TBXG_003524

12. pyruvate:ferredoxin 2-oxidoreductase (CoA-acetylating), EC 1.2.7.-, 1.2.7.1
   H(+) + CO(2) + reduced ferredoxin + acetyl-CoA(4-) <-> CoA + oxidized ferredoxin + pyruvate  (intracellular)
   Genes: TBXG_000462 or TBXG_000803 or TBXG_001461 or TBXG_001462 or TBXG_001463 or TBXG_001721 or TBXG_003126 or TBXG_003331

13. Acetyl-CoA:formate C-acetyltransferase, EC 1.97.1.4, 2.3.1.54
   CoA + pyruvate <-> acetyl-CoA(4-) + formate  (intracellular)
   Genes: TBXG_000462 or TBXG_000803 or TBXG_001461 or TBXG_001462 or TBXG_001463 or TBXG_001721 or TBXG_003126 or TBXG_003331

14. Acetyl-CoA:acetyl-CoA C-acetyltransferase, EC 2.3.1.16, 2.3.1.9
   CoA + acetoacetyl-CoA(4-) <-> 2 acetyl-CoA(4-)  (intracellular)
   Genes: TBXG_000246 or TBXG_002109 or TBXG_002635 or TBXG_002828 or TBXG_002893 or TBXG_003054 or TBXG_003110 or TBXG_003538 or TBXG_003561 or TBXG_003571

15. succinyl-CoA:acetoacetate CoA-transferase, EC 2.8.3.5
   acetoacetate + succinyl-CoA(5-) <-> acetoacetyl-CoA(4-) + succinate(2-)  (intracellular)
   Genes: TBXG_001454 or TBXG_001455

16. Succinate:ubiquinone oxidoreductase, EC 1.3.5.1
   succinate(2-) + Ubiquinone <-> Ubiquinol + fumarate(2-)  (intracellular)
   Genes: TBXG_000250 or TBXG_000251 or TBXG_002404 or TBXG_002405 or TBXG_002406 or TBXG_002407 or TBXG_003345 or TBXG_003346 or TBXG_003347 or TBXG_003348

Subsystem: Butanoate metabolism